One subsystem of AGORA2 Ruminiclostridium thermocellum AD2, a genome-scale metabolic model of Ruminiclostridium thermocellum AD2, version 2.01: 5 reactions and 5 genes.

reaction | equation | compartment | EC | gene rule | PMID
8-amino-7-oxononanoate synthase | L-alanine + proton + Pimeloyl-CoA <=> 8-Amino-7-oxononanoate + Carbon dioxide + Coenzyme A | cytosol | 2.3.1.47 | AD2_RS11250 | -
adenosylmethionine-8-amino-7-oxononanoate transaminase | 8-Amino-7-oxononanoate + S-Adenosyl-L-methionine <=> S-Adenosyl-4-methylthio-2-oxobutanoate + 7,8-Diaminononanoate | cytosol | 2.6.1.62 | AD2_RS11235 | -
dethiobiotin synthase | ATP + Carbon dioxide + 7,8-Diaminononanoate => ADP + Dethiobiotin + 3 proton + hydrogenphosphate | cytosol | 6.3.3.3 | AD2_RS11255 | -
Biotin synthase | S-Adenosyl-L-methionine + Dethiobiotin + Sulfur => Biotin + 5-Deoxyadenosine + proton + L-methionine | cytosol | 2.8.1.6 | AD2_RS11260 | -
biotin-carboxyl-carrier-protein:carbon-dioxide ligase (ADP-forming) | Holocarboxylase (biotin covalent bound to Lys residue of apoC) + ATP + Bicarbonate => ADP + Carboxybiotin-carboxyl-carrier protein + proton + hydrogenphosphate | cytosol | - | AD2_RS00880 and unknown genes | -

Genes: AD2_RS11235, AD2_RS11250, AD2_RS00880, AD2_RS11260, AD2_RS11255

Subsystem: Biotin metabolism